No description (dengxiao01/model_contorl): Cofactor and Prosthetic Group Biosynthesis
Organism: Zea mays
6 reactions and 6 genes.
The model file names no subsystems; reactions are grouped by the subsystem or pathway that their identifiers have in BiGG, VMH, KEGG or MetaCyc, so a group may be only a fragment of its pathway.

1. mnxr100611, EC 2.7.1.50
   H(+) + ADP + 4-methyl-5-(2-phosphooxyethyl)-thiazole <=> ATP + 5-(2-hydroxyethyl)-4-methylthiazole  (generic compartment 1)
   Genes: THIM;ZEAMMB73_814699

2. mnxr105140, EC 4.1.1.37
   4 CO2 + coproporphyrinogen III <=> 4 H(+) + uroporphyrinogen III  (generic compartment 1)
   Genes: LES22

3. mnxr146812, EC 1.-.-.-, 1.1.1.1, 1.1.1.284
   NADH + H(+) + S-formylglutathione <=> S-(hydroxymethyl)glutathione + NAD(+)  (generic compartment 1)
   Genes: FDH

4. mnxr190914, EC 1.5.1.3, 1.5.1.5
   (6S)-5,6,7,8-tetrahydrofolate + NADP(+) <=> H(+) + 7,8-dihydrofolate + NADPH  (generic compartment 1)
   Genes: LOC541707 [DRTS]

5. mnxr95898, EC 1.1.1.193
   5-amino-6-(5-phospho-D-ribitylamino)uracil + NADP(+) <=> 5-amino-6-(5-phospho-D-ribosylamino)uracil + H(+) + NADPH  (generic compartment 1)
   Genes: PYRR;GRMZM2G090068

6. mnxr97512, EC 2.5.1.1, 2.5.1.10, 2.5.1.29
   (2E)-geranyl diphosphate + diphosphate <=> dimethylallyl diphosphate + isopentenyl diphosphate  (generic compartment 1)
   Genes: FPS